Path2Models BMID000000141617: Reactions with no subsystem (part 1 of 3)
Organism: Lactobacillus rhamnosus (strain Lc 705)
418 reactions and 324 genes.

1. citrate oxaloacetate-lyase (forming acetate from the pro-S carboxymethyl group of citrate), EC 4.1.3.6
   citrate ⇌ acetate + oxaloacetate  (intracellular)
   Genes: LC705_01902 or LC705_01903 or LC705_01904 or MetaCyc_GHIC_1524_MONOMER
   KEGG R00362

2. O3-acetyl-L-serine:thiosulfate 2-amino-2-carboxyethyltransferase (reducing, L-cysteine-forming), EC 2.5.1.47, 2.5.1.49, 4.2.99.8
   H(+) + thioredoxin + trioxidosulfanidosulfate(1-) + O-acetyl-L-serine zwitterion ⇌ thioredoxin disulfide + acetate + L-cysteine zwitterion + HSO(3)(-)  (intracellular)
   Genes: LC705_00549 or pLC705_00039
   KEGG R04859

3. MNXR20227_i, EC 3.1.2.16
   6 H2O + a [citrate-lyase] (acetyl form) ⇌ 6 acetate + a [citrate-lyase] (thiol form)  (intracellular)

4. MNXR20224_i, EC 6.2.1.22
   acetate + ATP + a [citrate-lyase] (thiol form) ⇌ diphosphate(3-) + AMP + a [citrate-lyase] (acetyl form)  (intracellular)
   Genes: MetaCyc_GHIC_1523_MONOMER

5. MNXR20229_i, EC 2.8.3.10
   citrate + a [citrate-lyase] (acetyl form) ⇌ a [citrate-lyase] (citryl form) + acetate  (intracellular)
   Genes: MetaCyc_GHIC_1524_MONOMER

6. MNXR20228_i, EC 4.1.3.34
   oxaloacetate + a [citrate-lyase] (acetyl form) ⇌ a [citrate-lyase] (citryl form)  (intracellular)
   Genes: MetaCyc_GHIC_1524_MONOMER

7. MNXR62394_i, EC 1.2.5.1
   H2O + pyruvate + L-glutamine residue ⇌ CO(2) + an ubiquinol + acetate  (intracellular)
   Genes: MetaCyc_GHIC_1521_MONOMER or MetaCyc_GHIC_2644_MONOMER or MetaCyc_GHIC_2645_MONOMER

8. MNXR61961_i, EC 1.1.5.2
   beta-D-glucose + L-glutamine residue ⇌ an ubiquinol + D-glucono-1,5-lactone  (intracellular)

9. MNXR62271_i, EC 1.1.5.5
   ethanol + L-glutamine residue ⇌ an ubiquinol + acetaldehyde  (intracellular)
   Genes: MetaCyc_GHIC_1400_MONOMER or MetaCyc_GHIC_1834_MONOMER or MetaCyc_GHIC_1836_MONOMER or MetaCyc_GHIC_2818_MONOMER

10. MNXR62045_i, EC 1.6.5.3
   5 H(+) + NADH(2-) + L-glutamine residue ⇌ 4 H(+) + an ubiquinol + NAD(+)  (intracellular)
   Genes: MetaCyc_GHIC_2171_MONOMER

11. MNXR62587_i, EC 1.10.3.10, 1.10.3.11
   5 H(+) + 2 H2O + 2 L-glutamine residue ⇌ 5 H(+) + 2 an ubiquinol + dioxygen  (intracellular)
   Genes: MetaCyc_GHIC_1575_MONOMER or MetaCyc_GHIC_1576_MONOMER or MetaCyc_GHIC_1577_MONOMER or MetaCyc_GHIC_1578_MONOMER

12. MNXR63948_i, EC 1.3.5.2, 1.3.99.11
   (S)-dihydroorotate + L-glutamine residue ⇌ an ubiquinol + orotate  (intracellular)

13. MNXR63906_i, EC 1.10.3.-
   4 H(+) + 2 H2O + 2 L-glutamine residue ⇌ 4 H(+) + 2 an ubiquinol + dioxygen  (intracellular)
   Genes: MetaCyc_GHIC_1575_MONOMER or MetaCyc_GHIC_1576_MONOMER or MetaCyc_GHIC_1577_MONOMER or MetaCyc_GHIC_1578_MONOMER

14. MNXR64189_i, EC 1.3.5.1
   succinate(2-) + L-glutamine residue ⇌ an ubiquinol + fumarate(2-)  (intracellular)

15. MNXR63900_i, EC 1.1.5.3
   L-glutamine residue + sn-glycerol 3-phosphate(2-) ⇌ an ubiquinol + glycerone phosphate  (intracellular)
   Genes: MetaCyc_GHIC_1800_MONOMER

16. MNXR63912_i, EC 1.6.5.3, 1.6.5.9
   H(+) + NADH(2-) + L-glutamine residue ⇌ an ubiquinol + NAD(+)  (intracellular)
   Genes: MetaCyc_GHIC_2171_MONOMER

17. pyruvate:NAD+ 2-oxidoreductase (CoA-acetylating), EC 1.2.1.-, 1.2.1.51, 1.2.4.1, 1.8.1.4, 2.3.1.12
   CoA + pyruvate + NAD(+) ⇌ NADH(2-) + CO(2) + acetyl-CoA(4-)  (intracellular)
   Genes: LC705_01334 or LC705_01335 or LC705_01336 or LC705_01337 or LC705_01438 or MetaCyc_GHIC_2264_MONOMER
   KEGG R00209

18. Acetyl-CoA:carbon-dioxide ligase (ADP-forming), EC 6.4.1.2
   acetyl-CoA(4-) + Carboxybiotin-carboxyl-carrier protein ⇌ malonyl-CoA(5-) + Holo-[carboxylase]  (intracellular)
   Genes: LC705_02104 or LC705_02105 or LC705_02107 or LC705_02108 or LC705_02110
   KEGG R04386

19. biotin-carboxyl-carrier-protein:carbon-dioxide ligase (ADP-forming), EC 6.3.4.14
   ATP + bicarbonate + Holo-[carboxylase] ⇌ Carboxybiotin-carboxyl-carrier protein + ADP + phosphate  (intracellular)
   Genes: LC705_02108 or LC705_02104 or LC705_02105 or LC705_02107 or LC705_02110
   KEGG R04385

20. MNXR61984_i, EC 2.3.3.10
   H2O + acetyl-CoA(4-) + acetoacetyl-CoA ⇌ H(+) + CoA + (3S)-3-hydroxy-3-methylglutaryl-CoA(5-)  (intracellular)
   Genes: MetaCyc_GHIC_2156_MONOMER

21. MNXR37180_i, EC 2.3.1.79
   CoA + 1-O-acetylmaltose ⇌ acetyl-CoA(4-) + beta-maltose  (intracellular)
   Genes: MetaCyc_GHIC_2039_MONOMER

22. MNXR37183_i, EC 2.4.1.8
   beta-D-glucose + beta-D-glucose 1-phosphate(2-) ⇌ beta-maltose + phosphate  (intracellular)
   Genes: MetaCyc_GHIC_2066_MONOMER

23. acetyl-CoA:phosphinothricin N-acetyltransferase, EC 2.3.1.183
   H(+) + CoA + N-acetylphosphinatothricinate(2-) ⇌ acetyl-CoA(4-) + phosphinothricin(1-)  (intracellular)
   Genes: MetaCyc_GHIC_3022_MONOMER
   KEGG R08938

24. MNXR61851_i, EC 2.3.1.9
   CoA + acetoacetyl-CoA ⇌ 2 acetyl-CoA(4-)  (intracellular)
   Genes: MetaCyc_GHIC_2302_MONOMER

25. MNXR61852_i, EC 6.4.1.2
   H(+) + ADP + phosphate + malonyl-CoA ⇌ acetyl-CoA(4-) + ATP + bicarbonate  (intracellular)
   Genes: MetaCyc_GHIC_1387_MONOMER or MetaCyc_GHIC_1388_MONOMER or MetaCyc_GHIC_1389_MONOMER or MetaCyc_GHIC_1390_MONOMER or MetaCyc_GHIC_2204_MONOMER

26. MNXR61460_i, EC 1.2.1.27
   H(+) + NADH(2-) + bicarbonate + propanoyl-CoA ⇌ CoA + H2O + 2-methyl-3-oxopropanoate + NAD(+)  (intracellular)
   Genes: MetaCyc_GHIC_1928_MONOMER

27. 2-Oxoglutarate dehydrogenase complex, EC 1.2.1.52, 1.2.4.2, 1.8.1.4, 2.3.1.61
   CoA + 2-oxoglutarate + NAD(+) ⇌ NADH(2-) + CO(2) + succinyl-CoA(5-)  (intracellular)
   Genes: LC705_01337
   KEGG R08549

28. 2-oxoglutarate:[dihydrolipoyllysine-residue succinyltransferase]-lipoyllysine 2-oxidoreductase (decarboxylating, acceptor-succinylating), EC 1.2.4.2
   2 H(+) + 2-oxoglutarate + Enzyme N6-(lipoyl)lysine ⇌ CO(2) + [Dihydrolipoyllysine-residue succinyltransferase] S-succinyldihydrolipoyllysine  (intracellular)
   Genes: LC705_01337
   KEGG R01700

29. MNXR63289_i
   H(+) + 2-acetyllactate + an oxidized electron acceptor ⇌ CO(2) + butane-2,3-dione + AH2  (intracellular)

30. succinate:acceptor oxidoreductase, EC 1.3.99.1
   AH2 + fumarate(2-) ⇌ succinate(2-) + an oxidized electron acceptor  (intracellular)
   Genes: LC705_00424
   KEGG R00412

31. MNXR62000_i
   pyruvate + AH2 ⇌ (S)-lactate + an oxidized electron acceptor  (intracellular)
   Genes: MetaCyc_GHIC_1994_MONOMER or MetaCyc_GHIC_1996_MONOMER or MetaCyc_GHIC_1997_MONOMER

32. (R)-2-hydroxy-acid:acceptor 2-oxidoreductase, EC 1.1.99.6
   pyruvate + AH2 ⇌ (R)-lactate + an oxidized electron acceptor  (intracellular)
   Genes: MetaCyc_GHIC_1998_MONOMER or MetaCyc_GHIC_2607_MONOMER
   KEGG R00297

33. NADH:acceptor oxidoreductase, EC 1.6.99.3, 1.6.99.5
   H(+) + NADH(2-) + an oxidized electron acceptor ⇌ AH2 + NAD(+)  (intracellular)
   Genes: MetaCyc_GHIC_2171_MONOMER
   KEGG R00281

34. MNXR62055_i, EC 1.14.-.-
   H2O + 3-demethylubiquinol-8 + an oxidized electron acceptor ⇌ 5-methoxy-2-methyl-3-octaprenylhydroquinone + AH2 + dioxygen  (intracellular)

35. MNXR36762_i, EC 2.1.1.201
   H(+) + 5-methoxy-2-methyl-3-octaprenylhydroquinone + S-adenosyl-L-homocysteine ⇌ S-adenosyl-L-methionine + 6-methoxy-2-octaprenylhydroquinone  (intracellular)

36. MNXR36761_i, EC 1.14.13.-
   H2O + NADP(+) + 6-methoxy-2-octaprenylhydroquinone ⇌ H(+) + 2-methoxy-6-(all-trans-octaprenyl)phenol + dioxygen + NADPH  (intracellular)

37. MNXR22215_i
   2 Fe(2+) + 2 dioxygen ⇌ 2 Fe(3+) + 2 superoxide  (intracellular)

38. MNXR62621_i
   H(+) + Fe(2+) + hydrogen peroxide ⇌ Fe(3+) + H2O + hydroxyl  (intracellular)

39. MNXR62372_i
   H(+) + 8-oxo-dGTP ⇌ dGTP(3-) + hydroxyl  (intracellular)

40. MNXR62371_i
   H(+) + 8-oxo-GTP ⇌ GTP + hydroxyl  (intracellular)

41. MNXR24366_i
   H2O + dGTP(3-) + an oxidized flavodoxin ⇌ a reduced flavodoxin + GTP  (intracellular)

42. MNXR24364_i
   H2O + an oxidized flavodoxin + dUTP(3-) ⇌ UTP (3-) + a reduced flavodoxin  (intracellular)

43. MNXR62120_i
   H2O + 2'-deoxyribonucleoside triphosphate + an oxidized flavodoxin ⇌ a reduced flavodoxin + ribonucleoside triphosphate  (intracellular)
   Genes: MetaCyc_GHIC_2186_MONOMER

44. MNXR24365_i
   H2O + dATP + an oxidized flavodoxin ⇌ ATP + a reduced flavodoxin  (intracellular)

45. MNXR49917_i, EC 1.97.1.4
   S-adenosyl-L-methionine + a reduced flavodoxin + a [formate C acetyltransferase]-glycine ⇌ a [formate C acetyltransferase]-glycin -2-yl radical + a flavodoxin semiquinone + 5'-deoxyadenosine + L-methionine zwitterion  (intracellular)
   Genes: MetaCyc_GHIC_2288_MONOMER

46. MNXR49040_i, EC 2.8.1.6
   H(+) + biotin + 2 5'-deoxyadenosine + 2 L-methionine zwitterion + an unsulfurated sulfur acceptor ⇌ dethiobiotin(1-) + 2 S-adenosyl-L-methionine + S-sulfanyl-[acceptor]  (intracellular)
   Genes: MetaCyc_GHIC_1053_MONOMER

47. MNXR49618_i
   an L-cysteine desulfurase + S-sulfanyl-[acceptor] ⇌ an [L-cysteine desulfurase]-S-sulfanyl-L-cysteine + a sulfur acceptor  (intracellular)
   Genes: MetaCyc_GHIC_1953_MONOMER or MetaCyc_GHIC_2668_MONOMER

48. MNXR24160_i, EC 2.8.1.7
   L-cysteine zwitterion + an L-cysteine desulfurase ⇌ L-alanine zwitterion + an [L-cysteine desulfurase]-S-sulfanyl-L-cysteine  (intracellular)
   Genes: MetaCyc_GHIC_1953_MONOMER or MetaCyc_GHIC_2668_MONOMER

49. MNXR62633_i, EC 2.8.1.7
   H(+) + L-cysteine zwitterion + a sulfur acceptor ⇌ L-alanine zwitterion + S-sulfanyl-[acceptor]  (intracellular)
   Genes: MetaCyc_GHIC_1953_MONOMER or MetaCyc_GHIC_2668_MONOMER

50. MNXR24845_i, EC 2.1.1.33
   S-adenosyl-L-homocysteine + N7-methylguanine46 in tRNA ⇌ guanine46 in tRNA + S-adenosyl-L-methionine  (intracellular)
   Genes: MetaCyc_GHIC_2715_MONOMER

51. MNXR57387_i, EC 2.1.1.172
   H(+) + N2-methylguanine1207 in 16S rRNA + S-adenosyl-L-homocysteine ⇌ guanine1207 in 16S rRNA + S-adenosyl-L-methionine  (intracellular)
   Genes: MetaCyc_GHIC_2575_MONOMER

52. S-Adenosyl-L-methionine:unsaturated-phospholipid methyltransferase (cyclizing), EC 2.1.1.79
   H(+) + S-adenosyl-L-homocysteine + a phospholipid cyclopropane fatty acid ⇌ a phospholipid olefinic fatty acid + S-adenosyl-L-methionine  (intracellular)
   Genes: MetaCyc_GHIC_1517_MONOMER
   KEGG R03411

53. MNXR49698_i, EC 2.1.1.-
   S-adenosyl-L-homocysteine + a methylated methyl acceptor ⇌ S-adenosyl-L-methionine + a demethylated methyl acceptor  (intracellular)

54. R02961, EC 2.1.1.72
   H(+) + DNA-6-Methyl-Amino-Purines + S-adenosyl-L-homocysteine ⇌ DNA-Adenines + S-adenosyl-L-methionine  (intracellular)
   Genes: MetaCyc_GHIC_1868_MONOMER
   KEGG R02961

55. MNXR1632_i, EC 2.1.1.64
   H(+) + S-adenosyl-L-homocysteine + ubiquinol-8 ⇌ S-adenosyl-L-methionine + 3-demethylubiquinol-8  (intracellular)

56. MNXR24120_i, EC 2.4.99.17
   2 H(+) + an epoxyqueuosine34 in tRNA + adenine + L-methionine zwitterion ⇌ a 7-aminomethyl-7-deazaguanosine34 in tRNA + S-adenosyl-L-methionine  (intracellular)
   Genes: MetaCyc_GHIC_2433_MONOMER

57. MNXR63854_i, EC 2.4.2.29
   7-ammoniomethyl-7-deazaguanine + a guanine34 in tRNA ⇌ a 7-aminomethyl-7-deazaguanosine34 in tRNA + guanine  (intracellular)
   Genes: MetaCyc_GHIC_2688_MONOMER

58. MNXR24172_i, EC 3.2.2.1
   H2O + guanosine ⇌ aldehydo-D-ribose + guanine  (intracellular)

59. MNXR24255_i
   beta-D-ribose ⇌ aldehydo-D-ribose  (intracellular)

60. MNXR6175_i, EC 3.2.2.3
   H2O + uridine ⇌ uracil + aldehydo-D-ribose  (intracellular)
   Genes: MetaCyc_GHIC_2479_MONOMER

61. MNXR20082_i, EC 3.2.2.7
   H2O + adenosine ⇌ adenine + aldehydo-D-ribose  (intracellular)
   Genes: MetaCyc_GHIC_2479_MONOMER

62. MNXR62118_i, EC 2.7.1.15
   H(+) + ADP + D-ribose 5-phosphate ⇌ aldehydo-D-ribose + ATP  (intracellular)
   Genes: MetaCyc_GHIC_2444_MONOMER

63. MNXR22786_i
   H(+) + ribose-1-arsenate + dihydrolipoate ⇌ lipoate + aldehydo-D-ribose + arsenite(1-)  (intracellular)
   Genes: MetaCyc_GHIC_1438_MONOMER or MetaCyc_GHIC_2642_MONOMER or MetaCyc_GHIC_2643_MONOMER

64. MNXR24028_i, EC 1.20.4.1
   H2O + arsenite(1-) + an oxidized glutaredoxin ⇌ a reduced glutaredoxin + arsenate(2-)  (intracellular)
   Genes: MetaCyc_GHIC_1438_MONOMER or MetaCyc_GHIC_2642_MONOMER or MetaCyc_GHIC_2643_MONOMER

65. MNXR20655_i, EC 1.8.4.-
   2 glutathione + an oxidized glutaredoxin ⇌ glutathione disulfide(2-) + a reduced glutaredoxin  (intracellular)

66. ATP:3'-dephospho-CoA 5-triphosphoribosyltransferase, EC 2.7.8.25
   adenine + 2'-(5''-triphosphoribosyl)-3'-dephospho-CoA ⇌ ATP + 3'-dephospho-CoA(2-)  (intracellular)
   Genes: MetaCyc_GHIC_1527_MONOMER
   KEGG R09675

67. MNXR24137_i, EC 3.2.2.27
   uracil + an AP(apurinic or apyrimidinic) site created by glycosylic bond cleavage ⇌ a DNA with uracil  (intracellular)
   Genes: MetaCyc_GHIC_2757_MONOMER or MetaCyc_GHIC_2987_MONOMER

68. MNXR62085_i, EC 2.4.2.29
   H(+) + queuine + a guanine34 in tRNA ⇌ guanine + queuosine at position 34 of a tRNA  (intracellular)
   Genes: MetaCyc_GHIC_2688_MONOMER

69. MNXR49556_i
   an epoxyqueuosine34 in tRNA ⇌ queuosine at position 34 of a tRNA  (intracellular)
   Genes: MetaCyc_GHIC_2894_MONOMER

70. MNXR57541_i, EC 2.1.1.221
   H(+) + S-adenosyl-L-homocysteine + N1-methylguanine9 in tRNA ⇌ guanine9 in tRNA + S-adenosyl-L-methionine  (intracellular)
   Genes: MetaCyc_GHIC_2716_MONOMER

71. MNXR20781_i, EC 1.97.1.-
   S-adenosyl-L-methionine + an inactive ribonucleoside triphosphate reductase ⇌ an active ribonucleoside triphosphate reductase + 5'-deoxyadenosine + L-methionine zwitterion  (intracellular)
   Genes: MetaCyc_GHIC_2189_MONOMER

72. MNXR61744_i, EC 3.4.11.18
   H2O + a protein with N-terminal methionine ⇌ L-methionine zwitterion + a peptide  (intracellular)
   Genes: MetaCyc_GHIC_2065_MONOMER

73. RXN-8669
   L-methionine zwitterion + thioredoxin disulfide + H2O ⇌ L-methionine (S)-S-oxide zwitterion + thioredoxin  (intracellular)
   Genes: MetaCyc_GHIC_2124_MONOMER or MetaCyc_GHIC_2125_MONOMER

74. MNXR64198_i
   thioredoxin ⇌ thioredoxin disulfide + 2 e(-)  (intracellular)

75. MNXR63596_i, EC 1.8.4.11
   thioredoxin + a protein-L-methionine-(S)-S-oxide ⇌ thioredoxin disulfide + H2O + L-methionine zwitterion  (intracellular)
   Genes: MetaCyc_GHIC_2124_MONOMER or MetaCyc_GHIC_2125_MONOMER

76. MNXR61474_i, EC 1.8.4.12
   thioredoxin + a protein-L-methionine-(R)-S-oxide ⇌ thioredoxin disulfide + H2O + L-methionine zwitterion  (intracellular)
   Genes: MetaCyc_GHIC_2124_MONOMER or MetaCyc_GHIC_2125_MONOMER or MetaCyc_GHIC_2126_MONOMER

77. acetyl-phosphate ammonia:thioredoxin disulfide oxidoreductase(glycine-forming), EC 1.21.4.2
   H(+) + thioredoxin + glycine + phosphate ⇌ thioredoxin disulfide + NH4(+) + H2O + acetyl phosphate(2-)  (intracellular)
   KEGG R07226

78. Cystathionine L-homocysteine-lyase (deaminating), EC 4.4.1.8
   H2O + cystathionine ⇌ homocysteine zwitterion + NH4(+) + pyruvate  (intracellular)
   Genes: LC705_00336 or LC705_00462 or LC705_00552 or LC705_00908 or pLC705_00040
   KEGG R01285

79. MNXR24226_i
   H(+) + NH4(+) ⇌ NH4(+)  (intracellular)

80. RXN0-5219
   NH4(+) + H(+) ⇌ NH4(+)  (intracellular)

81. MNXR21402_i
   N-acetylmuramoyl-L-alanyl-D-isoglutaminyl-N-(β-D-asparatyl)-L-lysyl-D-alanine-diphosphoundecaprenyl-N-acetylglucosamine + NH4(+) ⇌ N-acetylmuramoyl-L-alanyl-D-isoglutaminyl-N-(β-D-asparaginyl)-L-lysyl-D-alanine-diphosphoundecaprenyl-N-acetylglucosamine + H2O  (intracellular)

82. MNXR62355_i, EC 2.4.1.129
   H(+) + a peptidoglycan dimer (tetrapeptide) + Undecaprenyl diphosphate ⇌ 2 N-acetylmuramoyl-L-alanyl-D-isoglutaminyl-N-(β-D-asparaginyl)-L-lysyl-D-alanine-diphosphoundecaprenyl-N-acetylglucosamine  (intracellular)

83. MNXR37249_i, EC 3.5.4.8
   H2O + 4-aminoimidazole ⇌ 2 H(+) + NH4(+) + 4-imidazolone  (intracellular)

84. MNXR37275_i, EC 3.5.2.-
   H(+) + H2O + 4-imidazolone ⇌ N-formimidoylglycine zwitterion  (intracellular)

85. MNXR21404_i
   H(+) + N-acetylmuramoyl-L-alanyl-D-glutamyl-L-lysyl-D-alanine-diphosphoundecaprenyl-N-acetylglucosamine + NH4(+) ⇌ H(+) + N-acetylmuramoyl-L-alanyl-D-isoglutaminyl-L-lysyl-D-alanyl-diphosphoundecaprenyl-N-acetylglucosamine + H2O  (intracellular)

86. MNXR21403_i, EC 6.3.1.12
   H(+) + N-acetylmuramoyl-L-alanyl-D-isoglutaminyl-N-(β-D-asparatyl)-L-lysyl-D-alanine-diphosphoundecaprenyl-N-acetylglucosamine + ADP + phosphate ⇌ N-acetylmuramoyl-L-alanyl-D-isoglutaminyl-L-lysyl-D-alanyl-diphosphoundecaprenyl-N-acetylglucosamine + ATP + D-aspartate(1-)  (intracellular)

87. MNXR21401_i, EC 6.3.1.12
   H(+) + N-acetylmuramoyl-L-alanyl-D-isoglutaminyl-N-(β-D-asparatyl)-L-lysyl-D-alanyl-D-alanine-diphosphoundecaprenyl-N-acetylglucosamine + ADP + phosphate ⇌ ATP + undecaprenyldiphospho-N-acetyl-(N-acetylglucosaminyl)muramoyl-L-alanyl-D-isoglutaminyl-L-lysyl-D-alanyl-D-alanine + D-aspartate(1-)  (intracellular)
   Genes: MetaCyc_GHIC_3026_MONOMER

88. MNXR21398_i
   H(+) + H2O + undecaprenyldiphospho-N-acetyl-(N-acetylglucosaminyl)muramoyl-L-alanyl-D-isoglutaminyl-L-lysyl-D-alanyl-D-alanine ⇌ H(+) + undecaprenyldiphosphonato-N-acetyl-(N-acetylglucosaminyl)muramoyl-L-alanyl-gamma-D-glutamyl-L-lysyl-D-alanyl-D-alanine + NH4(+)  (intracellular)

89. R07641, EC 6.3.4.16, 6.3.5.5
   2 H(+) + carbamoyl phosphate(2-) + 2 ADP + phosphate ⇌ NH4(+) + 2 ATP + bicarbonate  (intracellular)
   Genes: MetaCyc_GHIC_1488_MONOMER or MetaCyc_GHIC_1489_MONOMER
   KEGG R07641

90. MNXR6776_i, EC 4.1.1.31
   oxaloacetate + phosphate ⇌ bicarbonate + phosphoenolpyruvate  (intracellular)

91. MNXR62331_i, EC 1.2.1.27
   H(+) + NADH(2-) + bicarbonate + propanoyl-CoA ⇌ CoA + H2O + NAD(+) + (S)-methylmalonate semialdehyde  (intracellular)

92. MNXR26379_i, EC 1.17.1.4
   2 H(+) + NADH(2-) + urate ⇌ 9H-xanthine + H2O + NAD(+)  (intracellular)

93. MNXR61625_i
   CoA + 2-oxoglutarate + NAD(+) ⇌ NADH(2-) + CO(2) + succinyl-CoA  (intracellular)
   Genes: MetaCyc_GHIC_2264_MONOMER

94. MNXR61980_i, EC 2.3.1.46
   CoA + O-succinyl-L-homoserinate(1-) ⇌ L-homoserine zwitterion + succinyl-CoA  (intracellular)
   Genes: MetaCyc_GHIC_2080_MONOMER

95. MNXR64187_i, EC 6.2.1.5
   ADP + phosphate + succinyl-CoA ⇌ CoA + succinate(2-) + ATP  (intracellular)

96. MNXR52112_i, EC 1.3.5.4
   succinate(2-) + a menaquinone ⇌ a menaquinol + fumarate(2-)  (intracellular)
   Genes: MetaCyc_GHIC_1712_MONOMER

97. MNXR52452_i, EC 1.1.5.4
   a menaquinol + oxaloacetate ⇌ a menaquinone + (S)-malate  (intracellular)

98. MNXR63934_i, EC 1.3.5.3
   protoporphyrinogen(2-) + 3 a menaquinone ⇌ 3 a menaquinol + Protoporphyrin  (intracellular)

99. MNXR37177_i, EC 1.1.5.4
   a quinone + (S)-malate ⇌ a quinol + oxaloacetate  (intracellular)
   Genes: MetaCyc_GHIC_2610_MONOMER

100. MNXR22505_i, EC 4.3.2.1
   L-canavanine + fumarate(2-) ⇌ canavaninosuccinate  (intracellular)
   Genes: MetaCyc_GHIC_1434_MONOMER

101. MNXR20784_i, EC 6.3.4.5
   H(+) + canavaninosuccinate + diphosphate(3-) + AMP ⇌ O-ureidohomoserine + ATP + L-aspartate(1-)  (intracellular)
   Genes: MetaCyc_GHIC_1433_MONOMER

102. MNXR36924_i, EC 3.4.13.21
   an L-amino acid + L-aspartate(1-) ⇌ a dipetide with aspartate at N-terminal + H2O  (intracellular)
   Genes: MetaCyc_GHIC_2268_MONOMER or MetaCyc_GHIC_2269_MONOMER or MetaCyc_GHIC_2270_MONOMER or MetaCyc_GHIC_2284_MONOMER

103. MNXR63852_i, EC 2.3.1.61
   H(+) + a [2-oxoglutarate dehydrogenase E2 protein] N6-dihydrolipoyl-L-lysine + succinyl-CoA ⇌ CoA + a [2-oxoglutarate dehydrogenase E2 protein] N6-S-succinyldihydrolipoyl-L-lysine  (intracellular)

104. MNXR19607_i, EC 1.2.4.2
   2 H(+) + a [2-oxoglutarate dehydrogenase E2 protein] N6-lipoyl-L-lysine + 2-oxoglutarate ⇌ a [2-oxoglutarate dehydrogenase E2 protein] N6-S-succinyldihydrolipoyl-L-lysine + CO(2)  (intracellular)

105. MNXR63219_i
   H(+) + a 2(R)-hydroperoxy fatty acid ⇌ CO(2) + H2O + fatty aldehyde  (intracellular)

106. R09094
   H(+) + formate ⇌ CO(2) + H2  (intracellular)
   KEGG R09094

107. MNXR55224_i, EC 2.5.1.74
   H(+) + 1,4-dihydroxy-2-naphthoate + all-trans-Octaprenyl diphosphate ⇌ diphosphate(3-) + CO(2) + 2-demethylmenaquinol-8  (intracellular)
   Genes: MetaCyc_GHIC_2077_MONOMER

108. MNXR22552_i, EC 1.1.1.-
   NADH(2-) + CO(2) + D-ribulose 5-phosphate(2-) ⇌ 6-phosphonatooxy-D-gluconate + NAD(+)  (intracellular)

109. Secondary_alcohol:NAD+ oxidoreductase, EC 1.1.1.1, 1.1.1.-
   H(+) + NADH(2-) + ketone ⇌ a secondary alcohol + NAD(+)  (intracellular)
   Genes: MetaCyc_GHIC_1400_MONOMER or MetaCyc_GHIC_1834_MONOMER or MetaCyc_GHIC_1836_MONOMER or MetaCyc_GHIC_2818_MONOMER or MetaCyc_GHIC_2899_MONOMER
   KEGG R00624

110. MNXR21032_i, EC 1.1.1.1
   H(+) + NADH(2-) + (5-hydroxyindol-3-yl)acetaldehyde ⇌ NAD(+) + 5-hydroxytryptophol  (intracellular)
   Genes: MetaCyc_GHIC_1400_MONOMER or MetaCyc_GHIC_1834_MONOMER or MetaCyc_GHIC_1836_MONOMER or MetaCyc_GHIC_2818_MONOMER

111. MNXR62107_i, EC 1.8.1.-
   H2O + NAD(+) + a primary alcohol ⇌ H(+) + NADH(2-) + alkyl hydroperoxide  (intracellular)
   Genes: MetaCyc_GHIC_1407_MONOMER

112. MNXR63926_i, EC 1.11.1.15
   thioredoxin + alkyl hydroperoxide ⇌ thioredoxin disulfide + H2O + a primary alcohol  (intracellular)
   Genes: MetaCyc_GHIC_2708_MONOMER

113. MNXR61891_i, EC 3.2.1.31
   acceptor beta-D-glucuronoside + H2O ⇌ a primary alcohol + D-glucuronate  (intracellular)
   Genes: MetaCyc_GHIC_2745_MONOMER

114. alpha-L-fucoside fucohydrolase, EC 3.2.1.51
   H2O + alpha-L-fucoside ⇌ L-fucose + a primary alcohol  (intracellular)
   Genes: MetaCyc_GHIC_887_MONOMER or MetaCyc_GHIC_1289_MONOMER
   KEGG R03162

115. primary_alcohol:NADP+ oxidoreductase, EC 1.1.1.2, 1.1.1.71
   H(+) + aldehyde + NADPH ⇌ NADP(+) + a primary alcohol  (intracellular)
   Genes: MetaCyc_GHIC_1400_MONOMER or MetaCyc_GHIC_1834_MONOMER or MetaCyc_GHIC_1836_MONOMER or MetaCyc_GHIC_2818_MONOMER or MetaCyc_GHIC_2899_MONOMER
   KEGG R00625, R07328

116. 6-Phospho-beta-D-galactoside 6-phosphogalactohydrolase, EC 3.2.1.85
   6-phospho-beta-D-galactoside + H2O ⇌ D-galactose 6-phosphate + a primary alcohol  (intracellular)
   Genes: MetaCyc_GHIC_1986_MONOMER or MetaCyc_GHIC_1987_MONOMER or MetaCyc_GHIC_60_MONOMER
   KEGG R03255

117. Glycerophosphodiester glycerophosphohydrolase, EC 3.1.4.46
   H2O + glycerol 1-phosphodiester ⇌ H(+) + sn-glycerol 3-phosphate(2-) + a primary alcohol  (intracellular)
   Genes: MetaCyc_GHIC_488_MONOMER or MetaCyc_GHIC_1805_MONOMER or MetaCyc_GHIC_1806_MONOMER
   KEGG R00857

118. MNXR37387_i, EC 1.1.2.8
   a primary alcohol + 2 an oxidized cytochrome c550 ⇌ aldehyde + 2 a reduced cytochrome c550  (intracellular)
   Genes: MetaCyc_GHIC_1400_MONOMER or MetaCyc_GHIC_1834_MONOMER or MetaCyc_GHIC_1836_MONOMER or MetaCyc_GHIC_2818_MONOMER

119. alcohol:azurin oxidoreductase, EC 1.1.9.1
   a primary alcohol + an oxidized azurin ⇌ aldehyde + a reduced azurin  (intracellular)
   Genes: MetaCyc_GHIC_1400_MONOMER or MetaCyc_GHIC_1834_MONOMER or MetaCyc_GHIC_1836_MONOMER or MetaCyc_GHIC_2818_MONOMER
   KEGG R09480

120. MNXR37386_i, EC 1.1.2.7
   2 an oxidized cytochrome cL + a primary alcohol ⇌ 2 a reduced cytochrome cL + aldehyde  (intracellular)
   Genes: MetaCyc_GHIC_1400_MONOMER or MetaCyc_GHIC_1834_MONOMER or MetaCyc_GHIC_1836_MONOMER or MetaCyc_GHIC_2818_MONOMER

121. MNXR63889_i
   H(+) + ADP + 3-(3-sn-phosphatidyl)-sn-glycerol 1-phosphate ⇌ ATP + sn-glycerol 3-phosphate(2-)  (intracellular)
   Genes: MetaCyc_GHIC_2885_MONOMER

122. MNXR63856_i
   sn-glycerol 1-phosphate(2-) + a diacylglycerol prolipoprotein ⇌ a prolipoprotein + sn-glycerol 3-phosphate(2-)  (intracellular)
   Genes: MetaCyc_GHIC_2007_MONOMER

123. acyl-ACP:sn-glycerol-3-phosphate 1-O-acyltransferase, EC 2.3.1.15
   sn-glycerol 3-phosphate(2-) + acyl-[acyl-carrier protein] ⇌ 1-acyl-sn-glycerol 3-phosphate + holo-[acyl-carrier protein]  (intracellular)
   Genes: MetaCyc_GHIC_2322_MONOMER
   KEGG R09380

124. MNXR63931_i, EC 2.3.1.51
   a 1,2-diacylglycerol-3-phosphate + holo-[acyl-carrier protein] ⇌ 1-acyl-sn-glycerol 3-phosphate + a 2,3,4-saturated fatty acyl-[acp]  (intracellular)
   Genes: MetaCyc_GHIC_1429_MONOMER or MetaCyc_GHIC_2321_MONOMER

125. MNXR20330_i, EC 1.3.1.9
   H(+) + NADH(2-) + a trans-2-enoyl-[acyl-carrier protein] ⇌ a 2,3,4-saturated fatty acyl-[acp] + NAD(+)  (intracellular)

126. MNXR20331_i, EC 1.3.1.10
   H(+) + a trans-2-enoyl-[acyl-carrier protein] + NADPH ⇌ NADP(+) + a 2,3,4-saturated fatty acyl-[acp]  (intracellular)

127. MNXR36837_i, EC 2.3.1.41
   CO(2) + a 3-oxoacyl-[acp] + holo-[acyl-carrier protein] ⇌ a 2,3,4-saturated fatty acyl-[acp] + a malonyl-[acp]  (intracellular)
   Genes: MetaCyc_GHIC_1678_MONOMER

128. MNXR61508_i, EC 2.3.1.41
   CO(2) + a 3-oxoacyl-[acp] + holo-[acyl-carrier protein] ⇌ a malonyl-[acp] + acyl-[acyl-carrier protein]  (intracellular)
   Genes: MetaCyc_GHIC_1680_MONOMER or MetaCyc_GHIC_1682_MONOMER

129. MNXR37316_i, EC 2.3.1.41
   a 3-oxo-cis-Δ9-hexadecenoyl-[acp] + CO(2) + holo-[acyl-carrier protein] ⇌ a cis-Δ7-tetradecenoyl-[acp] + a malonyl-[acp]  (intracellular)

130. MNXR37881_i, EC 2.3.1.41
   CO(2) + a 3-oxo-octanoyl-[acp] + holo-[acyl-carrier protein] ⇌ a malonyl-[acp] + a hexanoyl-[acp]  (intracellular)

131. MNXR37884_i, EC 2.3.1.41
   CO(2) + a 3-oxo-myristoyl-[acp] + holo-[acyl-carrier protein] ⇌ a dodecanoyl-[acp] + a malonyl-[acp]  (intracellular)

132. MNXR62017_i, EC 2.3.1.39
   H(+) + holo-[acyl-carrier protein] + malonyl-CoA ⇌ CoA + a malonyl-[acp]  (intracellular)
   Genes: MetaCyc_GHIC_1677_MONOMER

133. MNXR37883_i, EC 2.3.1.41
   CO(2) + a 3-oxo-dodecanoyl-[acp] + holo-[acyl-carrier protein] ⇌ a decanoyl-[acp] + a malonyl-[acp]  (intracellular)

134. MNXR37880_i, EC 2.3.1.41
   CO(2) + a 3-oxo-hexanoyl-[acp] + holo-[acyl-carrier protein] ⇌ a butyryl-[acp] + a malonyl-[acp]  (intracellular)

135. MNXR37882_i, EC 2.3.1.41
   CO(2) + a 3-oxo-decanoyl-[acp] + holo-[acyl-carrier protein] ⇌ an octanoyl-[acp] + a malonyl-[acp]  (intracellular)

136. MNXR19386_i, EC 2.3.1.180
   CoA + CO(2) + an acetoacetyl-[acp] ⇌ acetyl-CoA(4-) + a malonyl-[acp]  (intracellular)
   Genes: MetaCyc_GHIC_1678_MONOMER or MetaCyc_GHIC_1683_MONOMER

137. MNXR24531_i, EC 2.3.1.41
   CoA + CO(2) + a 3-oxo-behenoyl-[acp] ⇌ icosanoyl-CoA(4-) + a malonyl-[acp]  (intracellular)
   Genes: MetaCyc_GHIC_1678_MONOMER

138. MNXR36778_i, EC 2.3.1.179
   a 3-oxo-cis-vaccenoyl-[acp] + CO(2) + holo-[acyl-carrier protein] ⇌ a palmitoleoyl-[acp] + a malonyl-[acp]  (intracellular)

139. MNXR47463_i, EC 2.3.1.41
   CO(2) + an acetoacetyl-[acp] + holo-[acyl-carrier protein] ⇌ acetyl-[acyl-carrier protein] + a malonyl-[acp]  (intracellular)
   Genes: MetaCyc_GHIC_1678_MONOMER

140. MNXR37931_i
   a cis-Δ3-decenoyl-[acp] + a malonyl-[acp] ⇌ a 3-oxo-cis-Δ5-dodecenoyl-[acp] + CO(2) + holo-[acyl-carrier protein]  (intracellular)
   Genes: MetaCyc_GHIC_1678_MONOMER

141. MNXR24130_i, EC 1.1.1.100
   H(+) + a 3-oxo-cis-Δ5-dodecenoyl-[acp] + NADPH ⇌ a 3R-hydroxy cis Δ5-dodecenoyl-[acp] + NADP(+)  (intracellular)

142. MNXR24131_i, EC 4.2.1.59
   a trans-Δ3-cis-Δ5-dodecenoyl-[acp] + H2O ⇌ a 3R-hydroxy cis Δ5-dodecenoyl-[acp]  (intracellular)

143. NADPH2:quinone oxidoreductase, EC 1.6.5.5
   a quinone + NADPH ⇌ NADP(+) + semiquinone  (intracellular)
   Genes: MetaCyc_GHIC_797_MONOMER or MetaCyc_GHIC_1200_MONOMER
   KEGG R02364

144. MNXR20718_i, EC 1.-.-.-
   an oxidized nitroaromatic compound + NADPH ⇌ a reduced nitroaromatic compound + NADP(+)  (intracellular)
   Genes: MetaCyc_GHIC_2175_MONOMER